Borrelia_burgdorferi_B31_SEED_model (yw595/SEED): Lipopolysaccharide biosynthesis
Organism: Borreliella burgdorferi B31
18 reactions and 2 genes.
The model file names no subsystems; reactions are grouped by the subsystem or pathway that their identifiers have in BiGG, VMH, KEGG or MetaCyc, so a group may be only a fragment of its pathway.

- Sedoheptulose7-phosphate <=> D-Glycero-D-manno-heptose7-phosphate in the cytosol. sedoheptulose 7-phosphate isomerase (EC 5.-.-.-), encoded by INITIALGAPFILLING.
- ATP + D-Glycero-D-manno-heptose7-phosphate <=> ADP + D-Glycero-D-manno-heptose1-7-bisphosphate in the cytosol. D-glycero-D-manno-heptose 7-phosphate kinase (EC 2.7.-.-), encoded by INITIALGAPFILLING.
- H2O + D-Glycero-D-manno-heptose1-7-bisphosphate => Phosphate + H+ + D-Glycero-D-manno-heptose1-phosphate in the cytosol. D-glycero-D-manno-heptose 1,7-bisphosphate phosphatase (EC 3.1.-.-), encoded by INITIALGAPFILLING.
- ATP + D-Glycero-D-manno-heptose1-phosphate <=> PPi + ADP-D-glycero-D-manno-heptose in the cytosol. D-glycero-D-manno-hepose 1-phosphate adenyltransferase (EC 2.7.-.-), encoded by INITIALGAPFILLING.
- ADP-D-glycero-D-manno-heptose <=> ADP-L-glycero-D-manno-heptose in the cytosol. ADP-D-glycero-D-manno-heptose 6-epimerase (EC 5.1.3.20), encoded by INITIALGAPFILLING.
- UDP-N-acetylglucosamine + HMA => UDP-3-O-(beta-hydroxymyristoyl)-N-acetylglucosamine + ACP in the cytosol. (R)-3-Hydroxytetradecanoly-[acyl-carrier-protein]:UDP-N-acetyl- (EC 2.3.1.129), encoded by INITIALGAPFILLING.
- H2O + UDP-3-O-(beta-hydroxymyristoyl)-N-acetylglucosamine <=> Acetate + UDP-3-O-(beta-hydroxymyristoyl)-D-glucosamine in the cytosol. UDP-3-O-acetylglucosamine deacetylase (EC 3.5.1.-), encoded by INITIALGAPFILLING.
- UDP-3-O-(beta-hydroxymyristoyl)-D-glucosamine + HMA => H+ + UDP-2,3-bis(3-hydroxytetradecanoyl)glucosamine + ACP in the cytosol. UDP-3-O-(3-hydroxymyristoyl)glucosamine acyltransferase (EC 2.3.1.-), encoded by INITIALGAPFILLING.
- H2O + UDP-2,3-bis(3-hydroxytetradecanoyl)glucosamine => UMP + Lipid X in the cytosol. UDP-2,3-bis(3-hydroxytetradecanoyl)glucosamine diphosphatase (EC 3.6.1.-), encoded by INITIALGAPFILLING.
- UDP-2,3-bis(3-hydroxytetradecanoyl)glucosamine + Lipid X <=> UDP + Lipid A disaccharide in the cytosol. UDP-2,3-bis(3-hydroxytetradecanoyl)-beta-D-glucosamine:2,3-bis-(3- (EC 2.4.1.182), encoded by INITIALGAPFILLING.
- ATP + Lipid A disaccharide <=> ADP + Lipid IV(A) in the cytosol. ATP:2,3,2',3'-tetrakis(3-hydroxytetradecanoyl)-D-glucosaminyl-beta- (EC 2.7.1.130), encoded by INITIALGAPFILLING.
- CMP-KDO + Lipid IV(A) <=> CMP + KDO-lipid IV(A) in the cytosol. 3-deoxy-D-manno-octulosonic acid transferase (EC 2.-.-.-), encoded by INITIALGAPFILLING.
- CMP-KDO + KDO-lipid IV(A) <=> CMP + kdo2-lipid iva in the cytosol. 3-deoxy-D-manno-octulosonic acid transferase (EC 2.-.-.-), encoded by INITIALGAPFILLING.
- kdo2-lipid iva + Dodecanoyl-ACP => Lauroyl-KDO2-lipid IV(A) + ACP in the cytosol. Endotoxin Synthesis (lauroyl transferase) (EC 2.3.1.-), encoded by INITIALGAPFILLING.
- Lauroyl-KDO2-lipid IV(A) + Myristoyl-ACP => kdo2-lipid a + ACP in the cytosol. Endotoxin Synthesis (myristoyl transferase) (EC 2.3.1.-), encoded by INITIALGAPFILLING.
- H2O + Phosphoenolpyruvate + D-Arabinose5-phosphate => Phosphate + H+ + 3-Deoxy-D-manno-octulosonate8-phosphate in the cytosol. 2-Dehydro-3-deoxy-D-octonate-8-phosphate (EC 4.1.2.16), encoded by GAPFILLING.
- H2O + 3-Deoxy-D-manno-octulosonate8-phosphate => Phosphate + H+ + KDO in the cytosol. 3-Deoxy-D-manno-octulosonate-8-phosphate 8-phosphohydrolase (EC 3.1.3.45), encoded by GAPFILLING.
- CTP + KDO => PPi + CMP-KDO in the cytosol. CTP:3-deoxy-D-manno-octulosonate cytidylyltransferase (EC 2.7.7.38), encoded by INITIALGAPFILLING.